One subsystem of AUG25_reduced_model_CF_ZeLa_P4_Bio148 (LewisLabUCSD/iCHO3K), a genome-scale metabolic model of an organism or community that the file does not name: 1232 reactions and 119 genes (part 4 of 7).

545. carnitine fatty-acyl transferase (eicosatetranoyl carnitine)
   CoA + eicosatetranoyl carnitine => l-carnitine + eicosatetranoyl coenzyme a  (mitochondrion)
   Genes: Cpt2

546. acyl-CoA dehydrogenase (n-3,C20:4)
   FAD + eicosatetranoyl coenzyme a => FADH2 + eicosa-2e,8z,11z,14z,17z-pentaenoyl-coa  (mitochondrion)
   Genes: Acadvl

547. 3-hydroxyacyl-CoA dehydratase (n-3,C20:4)
   h2o + eicosa-2e,8z,11z,14z,17z-pentaenoyl-coa <=> 3(s)-hydroxy-all-cis-8,11,14,17-eicosatetraenoyl-coa  (mitochondrion)
   Genes: Hadha

548. 3-hydroxyacyl-CoA dehydrogenase (n-3,C20:4)
   NAD+ + 3(s)-hydroxy-all-cis-8,11,14,17-eicosatetraenoyl-coa => H+ + NADH + 3-oxo-eicosa-8,11,14,17-all-cis-tetraenoyl-coa  (mitochondrion)
   Genes: Hadha

549. acetyl-CoA C-acyltransferase (n-3,C20:4)
   CoA + 3-oxo-eicosa-8,11,14,17-all-cis-tetraenoyl-coa => acetyl-coa + stearidonyl coenzyme a  (mitochondrion)
   Genes: Acaa2 or Hadhb

550. Beta Oxidation Fatty Acid
   h2o + CoA + NAD+ + FAD + eicosatetranoyl coenzyme a => acetyl-coa + H+ + NADH + FADH2 + stearidonyl coenzyme a  (mitochondrion)
   Genes: (Acadvl or Acadl) and Hadha and Hadhb

551. Enoyl Coenzyme A Hydratase
   9 h2o + 9 CoA + 9 NAD+ + 5 FAD + eicosatetranoyl coenzyme a => 10 acetyl-coa + 9 H+ + 9 NADH + 5 FADH2  (mitochondrion)
   Genes: Hsd17b10 or Acadvl or Acadl or Acadm or Echs1 or Hadhb or Acaa2 or Acad9

552. Succ->C4Dcc
   l-carnitine + succinyl coenzyme a <=> CoA + succinyl carnitine  (cytosol)
   Genes: Cpt1a or Cpt1b or Cpt1c

553. carnitine O-palmitoyltransferase
   l-carnitine + hexacosanoyl coa n c260coa c47h82n7o17p3s <=> CoA + hexacosanoyl carnitine  (cytosol)
   Genes: Cpt1c or Cpt1b or Cpt1a

554. transport into the mitochondria (carnitine)
   hexacosanoyl carnitine [cytosol] => hexacosanoyl carnitine [mitochondrion]
   Genes: Slc25a20

555. carnitine transferase
   CoA + hexacosanoyl carnitine => l-carnitine + hexacosanoyl-coa (n-c26:0coa)  (mitochondrion)
   Genes: Cpt2

556. Carnitine O-Palmitoyltransferase
   CoA + Vaccenyl carnitine <=> l-carnitine + cis-vaccenoyl CoA  (cytosol)
   Genes: Cpt1a or Cpt1c or Cpt1b

557. Carnitine O-Palmitoyltransferase
   CoA + nonadecanoylcarnitine <=> l-carnitine + nonadecanoyl coenzyme a  (cytosol)
   Genes: Cpt1a or Cpt1c or Cpt1b

558. Long-Chain-Fatty-Acid Coenzyme A Ligase
   atp c10h12n5o13p3 + CoA + nonadecanoic acid <=> amp c10h12n5o7p + diphosphate + nonadecanoyl coenzyme a  (cytosol)
   Genes: Acsl4 or Acsbg1 or Acsl3 or Acsbg2 or Slc27a2 or Acsl1 or Acsl6 or Acsl5

559. Palmitoyl Coenzyme A Hydrolase
   h2o + nonadecanoyl coenzyme a => H+ + CoA + nonadecanoic acid  (cytosol)
   Genes: LOC100753222 or LOC100753824 or Acot7 or Baat or LOC100756541 or Them5 or Them4 or LOC100772859 or LOC100773433 or LOC118238884

560. Very-Long-Chain 3-Oxoacyl Coenzyme A Synthase
   H+ + malonyl coa c24h33n7o19p3s + nonadecanoyl coenzyme a => co2 + CoA + 3-oxoheneicosanoyl coenzyme a  (cytosol)
   Genes: Elovl5 or Elovl1 or Elovl4 or Elovl3 or Elovl7 or LOC100763438 or Elovl2

561. Very-Long-Chain 3-Oxoacyl Coenzyme A Reductase
   H+ + NADPH + 3-oxoheneicosanoyl coenzyme a => NADP+ + 3-hydroxyheneicosanoyl coenzyme a  (cytosol)
   Genes: Hsd17b12

562. Very-Long-Chain (3R)-3-Hydroxyacyl Coenzyme A Dehydratase
   3-hydroxyheneicosanoyl coenzyme a => h2o + (2e)-heneicosenoyl coenzyme a  (cytosol)
   Genes: Hacd3 or Higd2a or Hacd1 or Hacd4 or Hacd2

563. Very-Long-Chain Enoyl Coenzyme A Reductase
   H+ + NADPH + (2e)-heneicosenoyl coenzyme a => NADP+ + heneicosanoyl coenzyme a  (cytosol)
   Genes: Tecr or Tecrl

564. Long-Chain-Fatty-Acid Coenzyme A Ligase
   atp c10h12n5o13p3 + CoA + heneicosanoic acid <=> amp c10h12n5o7p + diphosphate + heneicosanoyl coenzyme a  (cytosol)
   Genes: Acsl4 or Acsbg1 or Acsl3 or Acsbg2 or Slc27a2 or Acsl1 or Acsl6 or Acsl5

565. Palmitoyl Coenzyme A Hydrolase
   h2o + heneicosanoyl coenzyme a => H+ + CoA + heneicosanoic acid  (cytosol)
   Genes: LOC100753222 or LOC100753824 or Acot7 or Baat or LOC100756541 or Them5 or Them4 or LOC100772859 or LOC100773433 or LOC118238884

566. Carnitine O-Palmitoyltransferase
   CoA + heneicosanoylcarnitine <=> l-carnitine + heneicosanoyl coenzyme a  (cytosol)
   Genes: Cpt1a or Cpt1c or Cpt1b

567. Carnitine O-Palmitoyltransferase
   l-carnitine + 13z-eicosenoyl coenzyme a <=> CoA + eicosenoylcarnitine(7)  (cytosol)
   Genes: Cpt1a or Cpt1c or Cpt1b

568. Carnitine O-Palmitoyltransferase
   l-carnitine + 11-cis-eicosenoyl-coa <=> CoA + eicosenoylcarnitine(9)  (cytosol)
   Genes: Cpt1a or Cpt1c or Cpt1b

569. Carnitine O-Palmitoyltransferase
   l-carnitine + 8z,11z-eicosadienoyl coenzyme a <=> CoA + 8z,11z-eicosadienoylcarnitine  (cytosol)
   Genes: Cpt1a or Cpt1c or Cpt1b

570. Carnitine O-Palmitoyltransferase
   l-carnitine + 5z,8z,11z-eicosatrienoyl coenzyme a <=> CoA + 5z,8z,11z-eicosatrienoylcarnitine  (cytosol)
   Genes: Cpt1a or Cpt1c or Cpt1b

571. Carnitine O-Palmitoyltransferase
   CoA + docosanoylcarnitine <=> l-carnitine + docosanoyl coenzyme a  (cytosol)
   Genes: Cpt1a or Cpt1c or Cpt1b

572. Carnitine O-Palmitoyltransferase
   l-carnitine + Docosenoyl-CoA <=> CoA + docosenoylcarnitine  (cytosol)
   Genes: Cpt1a or Cpt1c or Cpt1b

573. Carnitine O-Palmitoyltransferase
   CoA + octadecatrienoylcarnitine <=> l-carnitine + (9Z,12Z,15Z-Octadecatrienoyl) coenzyme A  (cytosol)
   Genes: Cpt1a or Cpt1c or Cpt1b

574. Carnitine O-Palmitoyltransferase
   l-carnitine + 11z,14z,17z-eicosatrienoyl coenzyme a <=> CoA + 11z,14z,17z-eicosatrienoylcarnitine  (cytosol)
   Genes: Cpt1a or Cpt1c or Cpt1b

575. Carnitine O-Palmitoyltransferase
   l-carnitine + 13z,16z,19z-docosatrienoyl coenzyme a <=> CoA + 13z,16z,19z-docosatrienoylcarnitine  (cytosol)
   Genes: Cpt1a or Cpt1c or Cpt1b

576. Carnitine O-Palmitoyltransferase
   l-carnitine + all-cis-10,13,16,19-docosatetraenoyl-coa <=> CoA + 10z,13z,16z,19z-docosatetraenoylcarnitine  (cytosol)
   Genes: Cpt1a or Cpt1c or Cpt1b

577. Carnitine O-Palmitoyltransferase
   l-carnitine + cis,cis,cis-10,13,16-docosatrienoyl-coa <=> CoA + 10z,13z,16z-docosatrienoylcarnitine  (cytosol)
   Genes: Cpt1a or Cpt1c or Cpt1b

578. carnitine fatty-acyl transferase
   l-carnitine + heptadecanoyl coa <=> CoA + heptadecanoyl carnitine  (cytosol)
   Genes: Cpt1c or Cpt1b or Cpt1a

579. heptadecanoate transport into the mitochondria
   heptadecanoyl carnitine [cytosol] => heptadecanoyl carnitine [mitochondrion]
   Genes: Slc25a20

580. heptadecanoate transport into the mitochondria
   CoA + heptadecanoyl carnitine => l-carnitine + heptadecanoyl coa  (mitochondrion)
   Genes: Cpt2

581. acyl-CoA dehydrogenase (n-C17:0)
   FAD + heptadecanoyl coa => FADH2 + (2e)-heptadecenoyl-coa  (mitochondrion)
   Genes: Acadm or Acadl or Acadvl or Acad9

582. 3-hydroxyacyl-CoA dehydratase (n-C17:0)
   h2o + (2e)-heptadecenoyl-coa => 3-hydroxyheptadecanoyl-coa  (mitochondrion)
   Genes: Hadha or Echs1

583. 3-hydroxyacyl-CoA dehydrogenase (n-C17:0)
   NAD+ + 3-hydroxyheptadecanoyl-coa => H+ + NADH + 3-oxoheptadecanoyl-coa  (mitochondrion)
   Genes: Hsd17b10 or Hadha or Hadh

584. acetyl-CoA C-acyltransferase (n-C17:0)
   CoA + 3-oxoheptadecanoyl-coa => acetyl-coa + pentadecanoyl coenzyme a  (mitochondrion)
   Genes: Acaa2 or Hadhb

585. acyl-CoA dehydrogenase (n-C15:0)
   FAD + pentadecanoyl coenzyme a => FADH2 + (2e)-pentadecenoyl coenzyme a  (mitochondrion)
   Genes: Acadm or Acadl or Acadvl or Acad9

586. 3-hydroxyacyl-CoA dehydratase (n-C15:0)
   h2o + (2e)-pentadecenoyl coenzyme a => 3-hydroxypentadecanoyl coenzyme a  (mitochondrion)
   Genes: Hadha

587. 3-hydroxyacyl-CoA dehydrogenase (n-C15:0)
   NAD+ + 3-hydroxypentadecanoyl coenzyme a => H+ + NADH + 3-oxoisopentadecanoyl-CoA(4-)  (mitochondrion)
   Genes: Hadha or Hadh

588. acetyl-CoA C-acyltransferase (n-C15:0)
   CoA + 3-oxoisopentadecanoyl-CoA(4-) => acetyl-coa + tridecanoyl coenzyme a  (mitochondrion)
   Genes: Hadha or Hadhb or Acaa2

589. acyl-CoA dehydrogenase (n-C13:0)
   FAD + tridecanoyl coenzyme a => FADH2 + (2e)-tridecenoyl-coa  (mitochondrion)
   Genes: Acadm or Acadl or Acadvl or Acad9

590. 3-hydroxyacyl-CoA dehydratase (n-C13:0)
   h2o + (2e)-tridecenoyl-coa => 3-hydroxytridecanoyl-coa  (mitochondrion)
   Genes: Hadha or Echs1

591. 3-hydroxyacyl-CoA dehydrogenase (n-C13:0)
   NAD+ + 3-hydroxytridecanoyl-coa => H+ + NADH + 3-oxotridecanoyl-coa  (mitochondrion)
   Genes: Hsd17b10 or Hadha or Hadh

592. acetyl-CoA C-acyltransferase (n-C13:0)
   CoA + 3-oxotridecanoyl-coa => acetyl-coa + undecanoyl coenzyme a  (mitochondrion)
   Genes: Hadha or Hadhb or Acaa2

593. acyl-CoA dehydrogenase (n-C11:0)
   FAD + undecanoyl coenzyme a => FADH2 + (2e)-undecenoyl-coa  (mitochondrion)
   Genes: Acadm or Acadl or Acadvl or Acad9

594. 3-hydroxyacyl-CoA dehydratase (n-C11:0)
   h2o + (2e)-undecenoyl-coa => 3-hydroxyundecanoyl-coa  (mitochondrion)
   Genes: Hadha or Echs1

595. 3-hydroxyacyl-CoA dehydrogenase (n-C11:0)
   NAD+ + 3-hydroxyundecanoyl-coa => H+ + NADH + 3-oxoundecanoyl-coa  (mitochondrion)
   Genes: Hsd17b10 or Hadha or Hadh

596. acetyl-CoA C-acyltransferase (n-C11:0)
   CoA + 3-oxoundecanoyl-coa => acetyl-coa + nonanoyl coenzyme a  (mitochondrion)
   Genes: Acaa2 or Hadhb

597. acyl-CoA dehydrogenase (n-C9:0)
   FAD + nonanoyl coenzyme a => FADH2 + (2e)-nonenoyl-coa  (mitochondrion)
   Genes: Acadm or Acadl or Acadvl or Acad9

598. 3-hydroxyacyl-CoA dehydratase (n-C9:0)
   h2o + (2e)-nonenoyl-coa => (3R)-hydroxynonanoyl-CoA  (mitochondrion)
   Genes: Hadha

599. 3-hydroxyacyl-CoA dehydrogenase (n-C9:0)
   NAD+ + (3R)-hydroxynonanoyl-CoA => H+ + NADH + 3-oxononanoyl-coa  (mitochondrion)
   Genes: Hadha or Hadh

600. acetyl-CoA C-acyltransferase (n-C9:0)
   CoA + 3-oxononanoyl-coa => acetyl-coa + heptanoyl coenzyme a  (mitochondrion)
   Genes: Acaa2 or Hadhb

601. acyl-CoA dehydrogenase (n-C7:0)
   FAD + heptanoyl coenzyme a => FADH2 + (2e)-heptenoyl-coa  (mitochondrion)
   Genes: Acadm or Acadl or Acadvl or Acad9

602. 3-hydroxyacyl-CoA dehydratase (n-C7:0)
   h2o + (2e)-heptenoyl-coa => 3-hydroxyheptanoyl-coa  (mitochondrion)
   Genes: Hadha

603. 3-hydroxyacyl-CoA dehydrogenase (n-C7:0)
   NAD+ + 3-hydroxyheptanoyl-coa => H+ + NADH + 3-oxoheptanoyl-coa  (mitochondrion)
   Genes: Hadha or Hadh

604. acetyl-CoA C-acyltransferase (n-C7:0)
   CoA + 3-oxoheptanoyl-coa => acetyl-coa + pentanoyl coenzyme a  (mitochondrion)
   Genes: Acaa2 or Hadhb

605. acyl-CoA dehydrogenase (n-C5:0)
   FAD + pentanoyl coenzyme a => FADH2 + (2e)-pentenoyl-coa  (mitochondrion)
   Genes: Acadm or Acadl or Acadvl or Acad9

606. 3-hydroxyacyl-CoA dehydratase (n-C5:0)
   h2o + (2e)-pentenoyl-coa => (S)-3-hydroxypentanoyl-CoA  (mitochondrion)
   Genes: Hadha

607. 3-hydroxyacyl-CoA dehydrogenase (n-C5:0)
   NAD+ + (S)-3-hydroxypentanoyl-CoA => H+ + NADH + 3-oxopentanoyl-coa  (mitochondrion)
   Genes: Hadha or Hadh

608. acetyl-CoA C-acyltransferase (n-C5:0)
   CoA + 3-oxopentanoyl-coa => acetyl-coa + propanoyl-coa  (mitochondrion)
   Genes: Acaa2 or Hadhb

609. Acetyl Coenzyme A C-Acyltransferase
   CoA + 3-oxo-(2s)-methylisocapryloyl coenzyme a <=> propanoyl-coa + 4-methyl-pentanoyl coenzyme a  (mitochondrion)
   Genes: Scp2

610. RE3186M
   FAD + 4-methyl-pentanoyl coenzyme a <=> FADH2 + 4-methyl-trans-2-pentenoyl coenzyme a  (mitochondrion)
   Genes: Acadm or Acadl or Acadsb or Acad11

611. 3-hydroxyacyl-CoA dehydratase (methyl-pentanoyl-CoA)
   h2o + 4-methyl-trans-2-pentenoyl coenzyme a <=> 3(s)-hydroxy-4-methyl-pentanoyl-coa  (mitochondrion)
   Genes: Hadha

612. 3-hydroxyacyl-CoA dehydrogenase (methyl-pentanoyl-CoA)
   NAD+ + 3(s)-hydroxy-4-methyl-pentanoyl-coa => H+ + NADH + 3-oxo-4-methyl-pentanoyl-coa  (mitochondrion)
   Genes: Hadha

613. acetyl-CoA C-acyltransferase (methyl-pentanoyl-CoA)
   CoA + 3-oxo-4-methyl-pentanoyl-coa => acetyl-coa + isobutyryl-coa  (mitochondrion)
   Genes: Acaa2 or Hadhb

614. Enoyl Coenzyme A Hydratase
   h2o + 4-methyl-trans-2-pentenoyl coenzyme a <=> 3(s)-hydroxy-4-methyl-pentanoyl coenzyme a  (mitochondrion)
   Genes: Echs1 or Hadha or Ehhadh

615. 3-Hydroxyacyl Coenzyme A Dehydrogenase
   NAD+ + 3(s)-hydroxy-4-methyl-pentanoyl coenzyme a <=> H+ + NADH + 3-oxo-4-methyl-pentanoyl coenzyme a  (mitochondrion)
   Genes: Hadha or Ehhadh or Hadh or Hsd17b10 or Hadhb

616. Beta oxidation of long chain fatty acid (odd chain)
   h2o + CoA + NAD+ + FAD + heptadecanoyl coa => acetyl-coa + H+ + NADH + FADH2 + pentadecanoyl coenzyme a  (mitochondrion)
   Genes: (Acadl or Acadvl or Acad9) and Hadha and Hadhb

617. Dehydrogenation of Heptadecanoyl Coa
   FAD + heptadecanoyl coa => FADH2 + trans-2-heptadecenoyl-CoA(4-)  (mitochondrion)
   Genes: Acadl

618. Hydrolysis of Heptadecenoyl Coa
   h2o + trans-2-heptadecenoyl-CoA(4-) => CoA + H+ + trans-delta-2-heptadecanoic acid  (mitochondrion)
   Genes: LOC100753522 or Acot7 or LOC100761464 or Acot13

619. carnitine O-palmitoyltransferase
   l-carnitine + Lignoceroyl coenzyme A <=> CoA + Tetracosanoyl-carnitine  (cytosol)
   Genes: Cpt1c or Cpt1b or Cpt1a

620. transport into the mitochondria (carnitine)
   Tetracosanoyl-carnitine [cytosol] => Tetracosanoyl-carnitine [mitochondrion]
   Genes: Slc25a20

621. transport into the mitochondria (carnitine)
   CoA + Tetracosanoyl-carnitine => l-carnitine + Lignoceroyl coenzyme A  (mitochondrion)
   Genes: Cpt2

622. RE0579
   h2o + Lignoceroyl coenzyme A <=> CoA + H+ + lignocerate; tetracosanoic acid  (mitochondrion)
   Genes: LOC100772859 or Acot7

623. carnitine O-palmitoyltransferase
   l-carnitine + 6Z,9Z-octadecadienoyl-CoA <=> CoA + linoelaidyl carnitine  (cytosol)
   Genes: Cpt1b or Cpt1a or Cpt1c

624. transport into the mitochondria (carnitine)
   linoelaidyl carnitine [cytosol] => linoelaidyl carnitine [mitochondrion]
   Genes: Slc25a20

625. carnitine transferase
   CoA + linoelaidyl carnitine => l-carnitine + 6Z,9Z-octadecadienoyl-CoA  (mitochondrion)
   Genes: Cpt2

626. acyl-CoA dehydrogenase (n-6,C18:2)
   FAD + 6Z,9Z-octadecadienoyl-CoA => FADH2 + trans,trans,trans-2,9,12-octadecatrienoyl-coa  (mitochondrion)
   Genes: Acadm or Acadl or Acadvl or Acad9

627. 3-hydroxyacyl-CoA dehydratase (n-6,C18:2)
   h2o + trans,trans,trans-2,9,12-octadecatrienoyl-coa => (3S)-3-Hydroxylinoleoyl-CoA  (mitochondrion)
   Genes: Hadha

628. 3-hydroxyacyl-CoA dehydrogenase (n-6,C18:2)
   NAD+ + (3S)-3-Hydroxylinoleoyl-CoA => H+ + NADH + 3-oxo-(9E,12E)-octadecadienoyl-CoA  (mitochondrion)
   Genes: Hsd17b10 or Hadha or Hadh

629. acetyl-CoA C-acyltransferase (n-6,C18:2)
   CoA + 3-oxo-(9E,12E)-octadecadienoyl-CoA => acetyl-coa + trans7,10-hexadecadienoyl coenzyme a  (mitochondrion)
   Genes: Acaa2 or Hadhb

630. acyl-CoA dehydrogenase (n-6,C16:2)
   FAD + trans7,10-hexadecadienoyl coenzyme a => FADH2 + trans,trans,trans-2,7,10-hexadecatrienoyl-coa  (mitochondrion)
   Genes: Acadm or Acadl or Acadvl or Acad9

631. 3-hydroxyacyl-CoA dehydratase (n-6,C16:2)
   h2o + trans,trans,trans-2,7,10-hexadecatrienoyl-coa => (S)-3-Hydroxy-7Z,10Z-Hexadecadienoyl-CoA  (mitochondrion)
   Genes: Hadha

632. 3-hydroxyacyl-CoA dehydrogenase (n-6,C16:2)
   NAD+ + (S)-3-Hydroxy-7Z,10Z-Hexadecadienoyl-CoA => H+ + NADH + 3-Oxo-7Z,10Z-Hexadecadienoyl-CoA  (mitochondrion)
   Genes: Hsd17b10 or Hadha or Hadh

633. acetyl-CoA C-acyltransferase (n-6,C16:2)
   CoA + 3-Oxo-7Z,10Z-Hexadecadienoyl-CoA => acetyl-coa + trans5,8tetradecadienoyl coenzyme a  (mitochondrion)
   Genes: Acaa2 or Hadhb

634. acyl-CoA dehydrogenase (n-6,C14:2)
   FAD + trans5,8tetradecadienoyl coenzyme a => FADH2 + trans,trans,trans-2,5,8-tetradecatrienoyl-coa  (mitochondrion)
   Genes: Acadm or Acadl or Acadvl or Acad9

635. 3-hydroxyacyl-CoA dehydratase (n-6,C14:2)
   h2o + trans,trans,trans-2,5,8-tetradecatrienoyl-coa => (S)-3-hydroxy-(5E,8E)-tetradecadienoyl-CoA  (mitochondrion)
   Genes: Hadha

636. 3-hydroxyacyl-CoA dehydrogenase (n-6,C14:2)
   NAD+ + (S)-3-hydroxy-(5E,8E)-tetradecadienoyl-CoA => H+ + NADH + (S)-3-hydroxy-(5E,8E)-tetradecadienoyl-CoA  (mitochondrion)
   Genes: Hsd17b10 or Hadha or Hadh

637. acetyl-CoA C-acyltransferase (n-6,C14:2)
   CoA + (S)-3-hydroxy-(5E,8E)-tetradecadienoyl-CoA => acetyl-coa + trans 3,6 dodecadienoyl coenzyme a  (mitochondrion)
   Genes: Acaa2 or Hadhb

638. Dodecenoyl-CoA isomerase (n-6,C12:2)
   trans 3,6 dodecadienoyl coenzyme a <=> trans 2,6 dodecadienoyl coenzyme a  (mitochondrion)
   Genes: Eci1

639. 3-hydroxyacyl-CoA dehydratase (n-6,C12:1)
   h2o + trans 2,6 dodecadienoyl coenzyme a => (3s)-3-hydroxydodec-cis-6-enoyl-coa  (mitochondrion)
   Genes: Hadha

640. 3-hydroxyacyl-CoA dehydrogenase (n-6,C18:2)
   NAD+ + (3S)-3-Hydroxylinoleoyl-CoA => H+ + NADH + 3-oxolinoleoyl-coa; 3-oxo-(9z,12z)-9,12-octadecadienoyl coa  (mitochondrion)
   Genes: Hadha

641. acetyl-CoA C-acyltransferase (n-6,C18:2)
   CoA + 3-oxolinoleoyl-coa; 3-oxo-(9z,12z)-9,12-octadecadienoyl coa => acetyl-coa + cis,cis-palmito-7,10-dienoyl coenzyme a  (mitochondrion)
   Genes: Acaa2 or Hadhb

642. Beta oxidation of fatty acid
   h2o + CoA + NAD+ + FAD + cis,cis-palmito-7,10-dienoyl coenzyme a => acetyl-coa + H+ + NADH + FADH2 + cis,cis-myristo-5,8-dienoyl coenzyme a  (mitochondrion)
   Genes: (Acadvl or Acadl) and Hadha and Hadhb

643. acyl-CoA dehydrogenase (n-6,C16:2)
   FAD + cis,cis-palmito-7,10-dienoyl coenzyme a => FADH2 + trans,cis,cis-2,7,10-hexadecatrienoyl-coa  (mitochondrion)
   Genes: Acadl or Acadvl or Acad9

644. 3-hydroxyacyl-CoA dehydratase (n-6,C16:2)
   h2o + trans,cis,cis-2,7,10-hexadecatrienoyl-coa <=> (3S)-3-Hydroxy-cis,cis-palmito-7,10-dienoyl-CoA  (mitochondrion)
   Genes: Hadha

645. 3-hydroxyacyl-CoA dehydrogenase (n-6,C16:2)
   NAD+ + (3S)-3-Hydroxy-cis,cis-palmito-7,10-dienoyl-CoA => H+ + NADH + 3-oxo-(7Z,10Z)-hexadecadienoyl-CoA  (mitochondrion)
   Genes: Hadha

646. acetyl-CoA C-acyltransferase (n-6,C16:2)
   CoA + 3-oxo-(7Z,10Z)-hexadecadienoyl-CoA => acetyl-coa + cis,cis-myristo-5,8-dienoyl coenzyme a  (mitochondrion)
   Genes: Acaa2 or Hadhb

647. Enoyl Coenzyme A Hydratase
   8 h2o + 8 CoA + 8 NAD+ + 6 FAD + 6Z,9Z-octadecadienoyl-CoA => 9 acetyl-coa + 8 H+ + 8 NADH + 6 FADH2  (mitochondrion)
   Genes: Hsd17b10 or Acadvl or Acadl or Acadm or Echs1 or Hadhb or Acaa2 or Acad9

648. Palmitoyl-CoA:L-carnitine O-palmitoyltransferase Fatty acid metabolism EC:2.3.1.21
   l-carnitine + linoleic coenzyme a <=> CoA + linoleyl carnitine  (cytosol)
   Genes: Cpt1c or Cpt1b or Cpt1a

649. transport into the mitochondria (carnitine)
   linoleyl carnitine [cytosol] => linoleyl carnitine [mitochondrion]
   Genes: Slc25a20

650. carnitine O-palmitoyltransferase
   l-carnitine + (9Z,12Z,15Z-Octadecatrienoyl) coenzyme A <=> CoA + alpha-linolenyl carnitine  (cytosol)
   Genes: Cpt1c or Cpt1b or Cpt1a

651. transport into the mitochondria (carnitine)
   alpha-linolenyl carnitine [cytosol] => alpha-linolenyl carnitine [mitochondrion]
   Genes: Slc25a20

652. carnitine transferase
   CoA + alpha-linolenyl carnitine => l-carnitine + (9Z,12Z,15Z-Octadecatrienoyl) coenzyme A  (mitochondrion)
   Genes: Cpt2

653. 3-hydroxyacyl-CoA dehydratase (n-3,C18:3)
   h2o + (9Z,12Z,15Z-Octadecatrienoyl) coenzyme A <=> (S)-3-hyroxy-(9Z,12Z,15Z)-octadecatrienoyl-CoA  (mitochondrion)
   Genes: Hadha

654. 3-hydroxyacyl-CoA dehydrogenase (n-3,C18:3)
   NAD+ + (S)-3-hyroxy-(9Z,12Z,15Z)-octadecatrienoyl-CoA => H+ + NADH + 3-oxo-(9Z,12Z,15Z)-octadecatrienoyl-CoA  (mitochondrion)
   Genes: Hadha

655. acetyl-CoA C-acyltransferase (n-3,C18:3)
   CoA + 3-oxo-(9Z,12Z,15Z)-octadecatrienoyl-CoA => acetyl-coa + (7Z,10Z,13Z)-hexadecatrienoyl-CoA  (mitochondrion)
   Genes: Acaa2 or Hadhb

656. acyl-CoA dehydrogenase (n-3,C16:3)
   FAD + (7Z,10Z,13Z)-hexadecatrienoyl-CoA => FADH2 + 2,7,10,13-hexadecatetraenoyl coenzyme a  (mitochondrion)
   Genes: Acadl or Acadvl or Acad9

657. 3-hydroxyacyl-CoA dehydratase (n-3,C16:3)
   h2o + 2,7,10,13-hexadecatetraenoyl coenzyme a <=> (S)-3-hydroxy-(7Z,10Z,13Z)-hexadecatrienoyl-CoA  (mitochondrion)
   Genes: Hadha

658. 3-hydroxyacyl-CoA dehydrogenase (n-3,C16:3)
   NAD+ + (S)-3-hydroxy-(7Z,10Z,13Z)-hexadecatrienoyl-CoA => H+ + NADH + 3-oxo-(7Z,10Z,13Z)-hexadecatrienoyl-CoA  (mitochondrion)
   Genes: Hadha

659. acetyl-CoA C-acyltransferase (n-3,C16:3)
   CoA + 3-oxo-(7Z,10Z,13Z)-hexadecatrienoyl-CoA => acetyl-coa + cis,cis,cis-5,8,11-tetradecatrienoyl-coa  (mitochondrion)
   Genes: Acaa2 or Hadhb

660. acyl-CoA dehydrogenase (n-3,C14:3)
   FAD + cis,cis,cis-5,8,11-tetradecatrienoyl-coa => FADH2 + (2Z,5Z,8Z,11Z)-tetradecatetraenoyl-CoA  (mitochondrion)
   Genes: Acadm or Acadl

661. 3-hydroxyacyl-CoA dehydratase (n-3,C14:3)
   h2o + (2Z,5Z,8Z,11Z)-tetradecatetraenoyl-CoA <=> (S)-3-hydroxy-(5Z,8Z,11Z)-tetradecatrienoyl-CoA  (mitochondrion)
   Genes: Hadha

662. 3-hydroxyacyl-CoA dehydrogenase (n-3,C14:3)
   NAD+ + (S)-3-hydroxy-(5Z,8Z,11Z)-tetradecatrienoyl-CoA => H+ + NADH + 3-oxo-(5Z,8Z,11Z)-tetradecatrienoyl-CoA  (mitochondrion)
   Genes: Hadha

663. acetyl-CoA C-acyltransferase (n-3,C14:3)
   CoA + 3-oxo-(5Z,8Z,11Z)-tetradecatrienoyl-CoA => acetyl-coa + cis,cis,cis-3,6,9-dodecatrienoyl-coa  (mitochondrion)
   Genes: Acaa2 or Hadhb

664. Dodecenoyl-CoA isomerase (n-3,C12:3)
   cis,cis,cis-3,6,9-dodecatrienoyl-coa <=> (2e,6z,9z)-dodecatrienoyl-coa  (mitochondrion)
   Genes: Eci2 or Eci1

665. 3-hydroxyacyl-CoA dehydratase (n-3,C12:3)
   h2o + (2e,6z,9z)-dodecatrienoyl-coa <=> (S)-3-hydroxy-(6Z,9Z)-dodecadienoyl-CoA  (mitochondrion)
   Genes: Hadha

666. 3-hydroxyacyl-CoA dehydrogenase (n-3,C12:3)
   NAD+ + (S)-3-hydroxy-(6Z,9Z)-dodecadienoyl-CoA => H+ + NADH + (S)-3-hydroxy-(6Z,9Z)-dodecadienoyl-CoA  (mitochondrion)
   Genes: Hadha

667. acetyl-CoA C-acyltransferase (n-3,C12:3)
   CoA + (S)-3-hydroxy-(6Z,9Z)-dodecadienoyl-CoA => acetyl-coa + (4z,7z)-decadienoyl-coa  (mitochondrion)
   Genes: Acaa2 or Hadhb

668. acyl-CoA dehydrogenase (n-3,C10:2)
   FAD + (4z,7z)-decadienoyl-coa => FADH2 + 2-trans-4-cis-7-cis-decatrienoyl-coa  (mitochondrion)
   Genes: Acadl or Acadvl or Acad9

669. 2,4 Dienoyl-CoA reductase (n-3,C10:2)
   H+ + NADPH + 2-trans-4-cis-7-cis-decatrienoyl-coa <=> NADP+ + (3z,7z)-decadienoyl-coa  (mitochondrion)
   Genes: Decr1

670. Dodecenoyl-CoA isomerase (n-3,C10:2)
   2-trans-7-cis-decadienoyl-coa <=> (3z,7z)-decadienoyl-coa  (mitochondrion)
   Genes: Eci2 or Eci1

671. Enoyl Coenzyme A Hydratase
   8 h2o + 8 CoA + 8 NAD+ + 5 FAD + (9Z,12Z,15Z-Octadecatrienoyl) coenzyme A => 9 acetyl-coa + 8 H+ + 8 NADH + 5 FADH2  (mitochondrion)
   Genes: Hsd17b10 or Acadvl or Acadl or Acadm or Echs1 or Hadhb or Acaa2 or Acad9

672. carnitine O-palmitoyltransferase
   l-carnitine + gamma-linolenoyl-coa <=> CoA + gamma-linolenyl carnitine  (cytosol)
   Genes: Cpt1c or Cpt1b or Cpt1a

673. transport into the mitochondria (carnitine)
   gamma-linolenyl carnitine [cytosol] => gamma-linolenyl carnitine [mitochondrion]
   Genes: Slc25a20

674. carnitine transferase
   CoA + gamma-linolenyl carnitine => l-carnitine + gamma-linolenoyl-coa  (mitochondrion)
   Genes: Cpt2

675. carnitine O-palmitoyltransferase
   l-carnitine + nervonyl coenzyme a <=> CoA + nervonyl carnitine; cis-15-tetracosenoyl carnitin 24:1 cis,  (cytosol)
   Genes: Cpt1c or Cpt1b or Cpt1a

676. transport into the mitochondria (carnitine)
   nervonyl carnitine; cis-15-tetracosenoyl carnitin 24:1 cis, [cytosol] => nervonyl carnitine; cis-15-tetracosenoyl carnitin 24:1 cis, [mitochondrion]
   Genes: Slc25a20

677. carnitine transferase
   CoA + nervonyl carnitine; cis-15-tetracosenoyl carnitin 24:1 cis, => l-carnitine + nervonyl coa; (z)-tetracos-15-enoyl coa  (mitochondrion)
   Genes: Cpt2

678. transport of 11-octadecenoyl carnitine into the mitochondrial matrix
   l-carnitine + cis-vaccenoyl CoA <=> CoA + 11-octadecenoyl carnitine  (cytosol)
   Genes: Cpt1a or Cpt1b or Cpt1c

679. transport of 11-octadecenoyl carnitine into the mitochondrial matrix
   11-octadecenoyl carnitine [cytosol] <=> 11-octadecenoyl carnitine [mitochondrion]
   Genes: Slc25a20

680. transport of 11-octadecenoyl carnitine into the mitochondrial matrix
   CoA + 11-octadecenoyl carnitine => l-carnitine + cis-vaccenoyl CoA  (mitochondrion)
   Genes: Cpt2

681. acyl-CoA dehydrogenase (n-c18:1(n-7))
   FAD + cis-vaccenoyl CoA => FADH2 + (2E,9Z)-octadecadienoyl-CoA(4-)  (mitochondrion)
   Genes: Acadm or Acadl or Acadvl or Acad9

682. acyl-coenzyme A thioesterase (n-C18:1CoA)
   h2o + cis-vaccenoyl CoA => CoA + H+ + trans-vaccenate  (mitochondrion)
   Genes: Acot7 or Acot11 or Acot13 or Them4 or Them5

683. Beta oxidation fatty acid
   h2o + CoA + NAD+ + FAD + cis-vaccenoyl CoA => acetyl-coa + H+ + NADH + FADH2 + 9e-hexadecenoyl coenzyme a  (mitochondrion)
   Genes: (Acadl or Acadvl) and Hadha and Hadhb

684. Beta oxidation fatty acid
   h2o + CoA + NAD+ + FAD + 9e-hexadecenoyl coenzyme a => acetyl-coa + H+ + NADH + FADH2 + cis-7-tetradecenoyl-CoA  (mitochondrion)
   Genes: (Acadvl or Acadl) and Hadha and Hadhb

685. Fatty Acid Beta Oxidation (C18:1->C16:1), Mitochondrial
   h2o + CoA + NAD+ + FAD + cis-vaccenoyl CoA => acetyl-coa + H+ + NADH + FADH2 + hexadec-2-enoyl-CoA  (mitochondrion)
   Genes: (Acadl or Acadvl) and Hadha and Hadhb

686. carnitine fatty-acyl transferase
   l-carnitine + pentadecanoyl coenzyme a <=> CoA + pendtadenoyl carnitine  (cytosol)
   Genes: Cpt1a or Cpt1b or Cpt1c

687. pentadecanoate transport into the mitochondria
   pendtadenoyl carnitine [cytosol] => pendtadenoyl carnitine [mitochondrion]
   Genes: Slc25a20

688. pentadecanoate transport into the mitochondria
   CoA + pendtadenoyl carnitine => l-carnitine + pentadecanoyl coenzyme a  (mitochondrion)
   Genes: Cpt2

689. Malonylcoa->Malonylcarnitine
   H+ + l-carnitine + malonyl coa c24h33n7o19p3s <=> CoA + Malonylcarnitine  (cytosol)
   Genes: Cpt1b or Cpt1a or Cpt1c or Cpt2

690. carnitine fatty-acyl transferase
   l-carnitine + rtotal2coa c <=> CoA + rtotal2crn  (cytosol)
   Genes: Cpt1c or Cpt1b or Cpt1a

691. R group transport into the mitochondria
   rtotal2crn [cytosol] => rtotal2crn [mitochondrion]
   Genes: Slc25a20

692. R group transport into the mitochondria
   CoA + rtotal2crn => l-carnitine + rtotal2coa  (mitochondrion)
   Genes: Cpt2

693. carnitine fatty-acyl transferase
   l-carnitine + rtotal3coa c <=> CoA + rtotal3crn c  (cytosol)
   Genes: Cpt1c or Cpt1b or Cpt1a

694. R group transport into the mitochondria
   rtotal3crn c [cytosol] => rtotal3crn c [mitochondrion]
   Genes: Slc25a20

695. R group transport into the mitochondria
   CoA + rtotal3crn c => l-carnitine + rtotal3coa c  (mitochondrion)
   Genes: Cpt2

696. carnitine fatty-acyl transferase
   rtotalcoa c + l-carnitine <=> CoA + rtotalcrn  (cytosol)
   Genes: Cpt1c or Cpt1b or Cpt1a

697. R group transport into the mitochondria
   rtotalcrn [cytosol] => rtotalcrn [mitochondrion]
   Genes: Slc25a20

698. R group transport into the mitochondria
   CoA + rtotalcrn => l-carnitine + rtotalcoa  (mitochondrion)
   Genes: Cpt2

699. carnitine O-palmitoyltransferase
   l-carnitine + stearidonyl coenzyme a <=> CoA + stearidonyl carnitine  (cytosol)
   Genes: Cpt1c or Cpt1b or Cpt1a

700. transport into the mitochondria (carnitine)
   stearidonyl carnitine [cytosol] => stearidonyl carnitine [mitochondrion]
   Genes: Slc25a20

701. carnitine transferase
   CoA + stearidonyl carnitine => l-carnitine + stearidonyl coenzyme a  (mitochondrion)
   Genes: Cpt2

702. carnitine O-palmitoyltransferase
   l-carnitine + tetracosapentaenoyl coenzyme a, n-3 <=> CoA + tetracosapentaenoyl carnitine 3  (cytosol)
   Genes: Cpt1c or Cpt1b or Cpt1a

703. transport into the mitochondria (carnitine)
   tetracosapentaenoyl carnitine 3 [cytosol] => tetracosapentaenoyl carnitine 3 [mitochondrion]
   Genes: Slc25a20

704. carnitine transferase
   CoA + tetracosapentaenoyl carnitine 3 => l-carnitine + tetracosapentaenoyl coenzyme a, n-3  (mitochondrion)
   Genes: Cpt2

705. carnitine O-palmitoyltransferase
   l-carnitine + tetracosapentaenoyl coenzyme a, n-6 <=> CoA + tetracosapentaenoyl carnitine 6  (cytosol)
   Genes: Cpt1c or Cpt1b or Cpt1a

706. transport into the mitochondria (carnitine)
   tetracosapentaenoyl carnitine 6 [cytosol] => tetracosapentaenoyl carnitine 6 [mitochondrion]
   Genes: Slc25a20

707. carnitine transferase
   CoA + tetracosapentaenoyl carnitine 6 => l-carnitine + tetracosapentaenoyl coenzyme a, n-6  (mitochondrion)
   Genes: Cpt2

708. acyl-CoA dehydrogenase (n-6,C24:5)
   FAD + tetracosapentaenoyl coenzyme a, n-6 => FADH2 + (6Z,9Z,12Z,15Z)-tetracosahexaenoyl-CoA  (mitochondrion)
   Genes: Acadvl

709. 3-hydroxyacyl-CoA dehydratase (n-6,C24:5)
   h2o + (6Z,9Z,12Z,15Z)-tetracosahexaenoyl-CoA <=> (S)-3-hydroxy-(6Z,9Z,12Z,15Z,18Z)-tetracosapentaenoyl-CoA  (mitochondrion)
   Genes: Hadha

710. 3-hydroxyacyl-CoA dehydrogenase (n-6,C24:5)
   NAD+ + (S)-3-hydroxy-(6Z,9Z,12Z,15Z,18Z)-tetracosapentaenoyl-CoA => H+ + NADH + (6Z,9Z,12Z,15Z,18Z)-3-oxotetracosapentaenoyl-CoA(4-)  (mitochondrion)
   Genes: Hadha

711. acetyl-CoA C-acyltransferase (n-6,C24:5)
   CoA + (6Z,9Z,12Z,15Z,18Z)-3-oxotetracosapentaenoyl-CoA(4-) => acetyl-coa + docosa-4,7,10,13,16-pentaenoyl coenzyme a  (mitochondrion)
   Genes: Acaa2 or Hadhb

712. carnitine O-palmitoyltransferase
   l-carnitine + tetracosatetraenoyl coenzyme a <=> CoA + tetracosatetraenoyl carnitine  (cytosol)
   Genes: Cpt1c or Cpt1b or Cpt1a

713. transport into the mitochondria (carnitine)
   tetracosatetraenoyl carnitine [cytosol] => tetracosatetraenoyl carnitine [mitochondrion]
   Genes: Slc25a20

714. carnitine transferase
   CoA + tetracosatetraenoyl carnitine => l-carnitine + tetracosatetraenoyl coenzyme a  (mitochondrion)
   Genes: Cpt2

715. acyl-CoA dehydrogenase (n-6,C24:4)
   FAD + tetracosatetraenoyl coenzyme a => FADH2 + 2-trans-9,12,15,18-all-cis-tetracosapentaenoyl-coa  (mitochondrion)
   Genes: Acadvl

716. 3-hydroxyacyl-CoA dehydratase (n-6,C24:4)
   h2o + 2-trans-9,12,15,18-all-cis-tetracosapentaenoyl-coa <=> 3(s)-hydroxy-tetracosa-12,15,18,21-all-cis-tetraenoyl-coa  (mitochondrion)
   Genes: Hadha

717. 3-hydroxyacyl-CoA dehydrogenase (n-6,C24:4)
   NAD+ + 3(s)-hydroxy-tetracosa-12,15,18,21-all-cis-tetraenoyl-coa => H+ + NADH + 3-oxo-tetracosa-9,12,15,18-all-cis-tetraenoyl-coa  (mitochondrion)
   Genes: Hadha

718. acetyl-CoA C-acyltransferase (n-6,C24:4)
   CoA + 3-oxo-tetracosa-9,12,15,18-all-cis-tetraenoyl-coa => acetyl-coa + adrenyl coenzyme a  (mitochondrion)
   Genes: Acaa2 or Hadhb

719. carnitine O-palmitoyltransferase
   l-carnitine + timnodonyl coenzyme a <=> CoA + O-timnodonyl-L-carnitine  (cytosol)
   Genes: Cpt1b or Cpt1a or Cpt1c or Cpt2

720. transport into the mitochondria (carnitine)
   O-timnodonyl-L-carnitine [cytosol] => O-timnodonyl-L-carnitine [mitochondrion]
   Genes: Slc25a20

721. carnitine transferase
   CoA + O-timnodonyl-L-carnitine => l-carnitine + timnodonyl coenzyme a  (mitochondrion)
   Genes: Cpt2

722. GapFill-R07933
   2 H+ [cytosol] + o2 [cytosol] + ferrocytochrome c [mitochondrion] + (9Z,12Z,15Z-Octadecatrienoyl) coenzyme A [cytosol] <=> 2 h2o [cytosol] + ferricytochrome c [mitochondrion] + stearidonyl coenzyme a [cytosol]
   Genes: Fads2

723. fatty-acid--CoA ligase
   atp c10h12n5o13p3 + CoA + stearidonic acid c18:4, n-3 <=> amp c10h12n5o7p + diphosphate + stearidonyl coenzyme a  (cytosol)
   Genes: Acsl1 or Acsl3 or Acsbg1 or Acsl4 or Acsl6 or LOC100772169 or Acsbg2 or Acsl5 or LOC100773414 or Slc27a3

724. acyl-CoA thioesterase (C18:4)
   h2o + stearidonyl coenzyme a => H+ + CoA + stearidonic acid c18:4, n-3  (cytosol)
   Genes: Acot7 or Acot11 or Acot13 or LOC100773433

725. Long-Chain-Fatty-Acid---Coa Ligase
   atp c10h12n5o13p3 + 8 H+ + CoA + stearidonic acid c18:4, n-3 => amp c10h12n5o7p + diphosphate + stearoyl-coa (n-c18:0coa)  (cytosol)
   Genes: Slc27a1 or Slc27a4 or Acsl4 or Acsl3 or Acsbg2 or Slc27a2 or Acsl1 or Acsl6 or Acsl5 or Acsbg1 or Slc27a3

726. acyl-CoA thioesterase (C18:32)
   h2o + (9Z,12Z,15Z-Octadecatrienoyl) coenzyme A => H+ + CoA + alpha-linolenic acid, c18:3, n-3  (cytosol)
   Genes: Acot7 or Acot11 or Acot13 or LOC100773433

727. fatty-acid--CoA ligase, EC 6.2.1.3
   atp c10h12n5o13p3 + CoA + alpha-linolenic acid, c18:3, n-3 => amp c10h12n5o7p + diphosphate + (9Z,12Z,15Z-Octadecatrienoyl) coenzyme A  (cytosol)
   Genes: Acsl1 or Acsl3 or Acsbg1 or Acsl4 or Acsl6 or LOC100772169 or Acsbg2 or Acsl5 or LOC100773414 or Slc27a3

728. HMR 2472
   H+ + o2 + NADPH + (9Z,12Z,15Z-Octadecatrienoyl) coenzyme A => 2 h2o + NADP+ + stearidonyl coenzyme a  (cytosol)
   Genes: Fads2 or Fads1 or Fads3

729. Very-Long-Chain 3-Oxoacyl Coenzyme A Synthase
   H+ + (9Z,12Z,15Z-Octadecatrienoyl) coenzyme A + malonyl coa c24h33n7o19p3s => co2 + CoA + 3-oxoeicosa-cis,cis,cis-11,14,17-trienoyl coenzyme a  (cytosol)
   Genes: Elovl5 or Elovl1 or Elovl4 or Elovl3 or Elovl7 or LOC100763438 or Elovl2

730. Very-Long-Chain 3-Oxoacyl Coenzyme A Reductase
   H+ + NADPH + 3-oxoeicosa-cis,cis,cis-11,14,17-trienoyl coenzyme a => NADP+ + (3s)-hydroxy-eicosa-cis,cis,cis-11,14,17-trienoyl coenzyme a  (cytosol)
   Genes: Hsd17b12

731. Very-Long-Chain (3R)-3-Hydroxyacyl Coenzyme A Dehydratase
   (3s)-hydroxy-eicosa-cis,cis,cis-11,14,17-trienoyl coenzyme a => h2o + trans,cis,cis,cis-2,11,14,17-eicosatetraenoyl coenzyme a  (cytosol)
   Genes: Hacd3 or Higd2a or Hacd1 or Hacd4 or Hacd2

732. Very-Long-Chain Enoyl Coenzyme A Reductase
   H+ + NADPH + trans,cis,cis,cis-2,11,14,17-eicosatetraenoyl coenzyme a => NADP+ + 11z,14z,17z-eicosatrienoyl coenzyme a  (cytosol)
   Genes: Tecr or Tecrl

733. Long-Chain-Fatty-Acid Coenzyme A Ligase
   atp c10h12n5o13p3 + CoA + 11z,14z,17z-eicosatrienoic acid <=> amp c10h12n5o7p + diphosphate + 11z,14z,17z-eicosatrienoyl coenzyme a  (cytosol)
   Genes: Acsl4 or Acsbg1 or Acsl3 or Acsbg2 or Slc27a2 or Acsl1 or Acsl6 or Acsl5

734. Palmitoyl Coenzyme A Hydrolase
   h2o + 11z,14z,17z-eicosatrienoyl coenzyme a => H+ + CoA + 11z,14z,17z-eicosatrienoic acid  (cytosol)
   Genes: LOC100753222 or LOC100753824 or Acot7 or Baat or LOC100756541 or Them5 or Them4 or LOC100772859 or LOC100773433 or LOC118238884

735. Very-Long-Chain 3-Oxoacyl Coenzyme A Synthase
   H+ + malonyl coa c24h33n7o19p3s + 11z,14z,17z-eicosatrienoyl coenzyme a => co2 + CoA + 3-oxo-docosa-13,16,19-all-cis-trienoyl coenzyme a  (cytosol)
   Genes: Elovl5 or Elovl1 or Elovl4 or Elovl3 or Elovl7 or LOC100763438 or Elovl2

Subsystem: FATTY ACID METABOLISM